One subsystem of Citrobacter_portucalensis_Metacyc (JunGeng/Microbiota-D3), a genome-scale metabolic model of Citrobacter portucalensis: 9 reactions and 12 genes.

1. carbonic anhydrase;carbonate dehydratase;beta-carbonic anhydrase, EC 4.2.1.1
   hydrogencarbonate + H+ ⇌ CO2 + H2O  (system)
   Genes: LY264_RS05520 [WP_003826059.1]
   Evidence: PMID 2433278

2. fructose-bisphosphate aldolase;fructose-1,6-bisphosphate aldolase;D-fructose-1,6-bisphosphate D-glyceraldehyde-3-phosphate-lyase (glycerone-phosphate-forming);fructose bisphosphate aldolase;D-fructose 1,6-bisphosphate aldolase, EC 4.1.2.13
   beta-D-fructose 1,6-bisphosphate ⇌ glycerone phosphate + D-glyceraldehyde 3-phosphate  (system)
   Genes: fbaA [WP_003027029.1] or WP_003834421.1

3. triose phosphate isomerase;D-glyceraldehyde-3-phosphate aldose-ketose-isomerase;triosephosphate isomerase;triose-phosphate isomerase, EC 5.3.1.1
   D-glyceraldehyde 3-phosphate ⇌ glycerone phosphate  (system)
   Genes: tpiA [WP_003028783.1]

4. 2,3-bisphosphoglycerate-independent phosphoglycerate mutase;2,3-bisphosphoglycerate-dependent phosphoglycerate mutase;cofactor-independent phosphoglycerate mutase, EC 5.4.2.12
   2-phospho-D-glycerate ⇌ 3-phospho-D-glycerate  (system)
   Genes: gpmB [WP_003019006.1] or WP_057066896.1

5. enolase;phosphoglycerate enolase;phosphopyruvate hydratase, EC 4.2.1.11
   2-phospho-D-glycerate ⇌ phosphoenolpyruvate + H2O  (system)
   Genes: eno [WP_003034129.1]

6. phosphoenolpyruvate synthetase;pyruvate, water dikinase, EC 2.7.9.2
   ATP + pyruvate + H2O ⇌ AMP + phosphoenolpyruvate + 2 H+ + phosphate  (system)
   Genes: ppsA [WP_003832604.1]

7. pyruvate kinase, EC 2.7.1.40
   ADP + phosphoenolpyruvate + H+ → ATP + pyruvate  (system)
   Genes: pykF [WP_003029366.1] or pyk [WP_003034890.1]

8. phosphoenolpyruvate carboxylase, EC 4.1.1.31
   hydrogencarbonate + phosphoenolpyruvate → oxaloacetate + phosphate  (system)
   Genes: WP_003825139.1

9. phosphohexose isomerase;phosphoglucose isomerase;glucose-6-phosphate isomerase;Glucose-6-phosphate isomerase;glucose 6-phosphate isomerase, EC 5.3.1.9
   D-glucose-6-phosphate ⇌ beta-D-fructofuranose 6-phosphate  (system)
   Genes: pgi [WP_003826559.1]

Genes: LY264_RS05520, fbaA, WP_003834421.1, gpmB, WP_057066896.1, eno, tpiA, pgi, ppsA, pykF, pyk, WP_003825139.1

Subsystem: gluconeogenesis II (Methanobacterium thermoautotrophicum)